The Consensus Genome-Scale Metabolic Model of Yeast (hongzhonglu/digital_cell_course): One carbon pool by folate
Organism: Saccharomyces cerevisiae S288C
6 reactions and 8 genes.

reaction | equation | compartment | EC | gene rule | PMID
5,10-methylenetetrahydrofolate reductase (NADPH) | 5,10-methylenetetrahydrofolate + H+ + NADPH -> 5-methyltetrahydrofolate + NADP(+) | cytoplasm | 1.5.1.20 | MET13 or MET12 | 21623372
methylenetetrahydrofolate dehydrogenase (NADP) | 5,10-methylenetetrahydrofolate + NADP(+) <-> 5,10-methenyl-THF + NADPH | cytoplasm | 1.5.1.5, 3.5.4.9, 6.3.4.3 | ADE3 | -
methenyltetrahydrofolate cyclohydrolase | 5,10-methenyl-THF + H2O <-> 10-formyl-THF + H+ | cytoplasm | 1.5.1.5, 3.5.4.9, 6.3.4.3 | ADE3 | -
formate-tetrahydrofolate ligase | ATP + formate + THF <-> 10-formyl-THF + ADP + phosphate | cytoplasm | 1.5.1.5, 3.5.4.9, 6.3.4.3 | ADE3 | 10871621, 1916088, 8852837
methylenetetrahydrofolate dehydrogenase (NAD) | 5,10-methylenetetrahydrofolate + NAD -> 5,10-methenyl-THF + NADH | cytoplasm | 1.5.1.15 | MTD1 | -
tetrahydrofolate aminomethyltransferase | 5,10-methenyl-THF + H2O -> 5-formyltetrahydrofolic acid + H+ | mitochondrion | 1.4.4.2, 1.8.1.4, 2.1.2.10 | GCV3 and GCV1 and LPD1 and GCV2 | -

Genes: MET13, MET12, ADE3, MTD1, GCV3, GCV1, LPD1, GCV2